Chloroalkane and chloroalkene degradation - Brachyspira pilosicoli 95/1000
KEGG pathway bpo00625
Organism: Brachyspira pilosicoli 95/1000 (Prokaryotes > Bacteria > Spirochaetota > Brachyspira)
The steps and any description are KEGG's general ones. This genome's genes are matched to them by orthology.
Class: Metabolism > Xenobiotics biodegradation and metabolism

## Reactions
- Chloroacetaldehyde => Chloroacetic acid. Chloroacetaldehyde + NAD+ + H2O <=> Chloroacetic acid + NADH + H+ (R05286, EC 1.2.1.3). Catalysed by aldehyde dehydrogenase (NAD+): ywdH (BP951000_2213).
- trans-3-Chloro-2-propene-1-ol => trans-3-Chloroallyl aldehyde. trans-3-Chloro-2-propene-1-ol + NAD+ <=> trans-3-Chloroallyl aldehyde + NADH + H+ (R05233, EC 1.1.1.1). Catalysed by alcohol dehydrogenase: BP951000_0786; acetaldehyde dehydrogenase / alcohol dehydrogenase: BP951000_1671.
- trans-3-Chloroallyl aldehyde => trans-3-Chloroacrylic acid. trans-3-Chloroallyl aldehyde + H2O <=> trans-3-Chloroacrylic acid + 2 H+ (R05237, EC 1.2.1.3). Catalysed by aldehyde dehydrogenase (NAD+): ywdH.
- cis-3-Chloro-2-propene-1-ol => cis-3-Chloroallyl aldehyde. cis-3-Chloro-2-propene-1-ol + NAD+ <=> cis-3-Chloroallyl aldehyde + NADH + H+ (R05234, EC 1.1.1.1). Catalysed by alcohol dehydrogenase: BP951000_0786; acetaldehyde dehydrogenase / alcohol dehydrogenase: BP951000_1671.
- cis-3-Chloroallyl aldehyde => cis-3-Chloroacrylic acid. cis-3-Chloroallyl aldehyde + H2O <=> cis-3-Chloroacrylic acid + 2 H+ (R05238, EC 1.2.1.3). Catalysed by aldehyde dehydrogenase (NAD+): ywdH.
